One subsystem of AGORA2 Klebsiella pneumoniae VAKPC280, a genome-scale metabolic model of Klebsiella pneumoniae VAKPC280, version 2.01: 4 reactions and 4 genes.
Reactions are grouped by the subsystem they have in other AGORA2 strains.

1. NADH:hydroxylamine oxidoreductase
   H2O + NAD+ + Ammonium <=> 2 H+ + Hydroxylamine + NADH  (cytoplasm)
   Genes: HK41_RS18385 or WP_002896412.1

2. nitric oxide dioxygenase, EC 1.14.12.17
   NADH + 2 Nitric oxide + 2 O2 => H+ + NAD+ + 2 Nitrate  (cytoplasm)
   Genes: HK41_RS02775

3. nitrate reductase NADPH, EC 1.7.1.3
   H+ + NADPH + Nitrate => H2O + NADP+ + Nitrite  (cytoplasm)
   Genes: HK41_RS15240

4. nitric oxide dioxygenase, EC 1.14.12.17
   NADPH + 2 Nitric oxide + 2 O2 => H+ + NADP+ + 2 Nitrate  (cytoplasm)
   Genes: HK41_RS02775

Genes: HK41_RS18385, WP_002896412.1, HK41_RS02775, HK41_RS15240

Subsystem: Nitrogen metabolism